One subsystem of filtered-Reactions.tbl (DriesClose/Validation-PaRMMoSaHN), a genome-scale metabolic model of an organism or community that the file does not name: 4 reactions and 5 genes.

- NADP + Ethanol ⇌ H+ + NADPH + Acetaldehyde in the cytosol. Ethanol:NADP+ oxidoreductase (EC 1.1.1.2), encoded by KDHFCO_12640. KEGG R00746; MetaNetX MNXR95726.
- NADP + Glycerol ⇌ H+ + NADPH + D-Glyceraldehyde in the cytosol. Glycerol:NADP+ oxidoreductase (EC 1.1.1.21, 1.1.1.139), encoded by KDHFCO_01455 or KDHFCO_01865 or KDHFCO_06540 or KDHFCO_10675 or KDHFCO_12640. KEGG R01041; MetaNetX MNXR95711.
- NADP + Tryptophol ⇌ H+ + NADPH + Indoleacetaldehyde in the cytosol. indole-3-ethanol:NADP+ oxidoreductase (EC 1.1.1.2), encoded by KDHFCO_12640. KEGG R02680; MetaNetX MNXR107662.
- NADP + 6-Hydroxyhexanoate ⇌ H+ + NADPH + 6-Oxohexanoate in the cytosol. 6-Hydroxyhexanoate:NADP+ oxidoreductase (EC 1.1.1.2), encoded by KDHFCO_12640. KEGG R05231; MetaNetX MNXR109407.

Subsystem: traumatin and (Z)-3-hexen-1-yl acetate biosynthesis